A KEGG organism pathway
Organism: Salmonella enterica subsp. enterica serovar Heidelberg SL476 (Prokaryotes > Bacteria > Enterobacteria > Salmonella)
The steps and any description are KEGG's general ones. This genome's genes are matched to them by orthology.

## Genes
  nth (SeHA_C1623): endonuclease III [K10773; EC 3.2.2.-, 4.2.99.18]
  ung (SeHA_C2863): uracil-DNA glycosylase [K03648; EC 3.2.2.27]
  mutY (SeHA_C3350): A/G-specific adenine glycosylase [K03575; EC 3.2.2.31]
  mutM (SeHA_C4052): formamidopyrimidine-DNA glycosylase [K10563; EC 3.2.2.23, 4.2.99.18]
  SeHA_C0852: endonuclease VIII [K05522; EC 3.2.2.-, 4.2.99.18]
  SeHA_C2352: dna-3-methyladenine glycosylase 2 [K01247; EC 3.2.2.21]
  SeHA_C3964: dna-3-methyladenine glycosylase 1 [K01246; EC 3.2.2.20]
  SeHA_C3466: G/U mismatch-specific DNA glycosylase [K03649; EC 3.2.2.28]
  xth (SeHA_C1429): exodeoxyribonuclease III [K01142; EC 3.1.11.2]
  SeHA_C2439: endonuclease 4 [K01151; EC 3.1.21.2]
  SeHA_C4327: DNA polymerase I [K02335; EC 2.7.7.7]
  recJ (SeHA_C3273): single-stranded-DNA-specific exonuclease RecJ [K07462; EC 3.1.-.-]
  ligA (SeHA_C4065): NAD-dependent DNA ligase domain protein [K01972; EC 6.5.1.2]
  ligA (SeHA_C2686): DNA ligase, NAD-dependent [K01972; EC 6.5.1.2]

Name of this pathway: Base excision repair - Salmonella enterica subsp. enterica serovar Heidelberg SL476
KEGG pathway seh03410
Class: Genetic Information Processing > Replication and repair
